Lysine degradation in Bacteroides sp. CAG:530 (metagenomic species pangenome msp_0190)
Subsystem of Gut microbiome atlas model msp_0190, a genome-scale metabolic model of Bacteroides sp. CAG:530 (metagenomic species pangenome msp_0190). It holds 3 reactions.
The model file names no subsystems; reactions are grouped by the subsystem or pathway that their identifiers have in BiGG, VMH, KEGG or MetaCyc, so a group may be only a fragment of its pathway.

- Butyryl-CoA + Acetoacetate ⇌ Butyrate + Acetoacetyl-CoA in the cytosol. Butanoyl-CoA:acetoacetate CoA-transferase (EC 2.8.3.9), no gene assigned.
- H2O + NAD + 4-Trimethylammoniobutanal → NADH + 2 H+ + gamma-butyrobetaine in the cytosol. 4-Trimethylammoniobutanal:NAD+ 1-oxidoreductase (EC 1.2.1.3, 1.2.1.47), no gene assigned.
- Glycine + 4-Trimethylammoniobutanal ⇌ 3-Hydroxy-N6,N6,N6-trimethyl-L-lysine in the cytosol. 5,10-Methylenetetrahydrofolate:glycine hydroxymethyltransferase (EC 2.1.2.1, 4.1.2.-), no gene assigned.